ViNE (diCenzo-GC/ViNE_Reconstruction): UDP-L-arabinose biosynthesis I (from UDP-xylose)
Organism: an organism or community that the file does not name
6 reactions and 6 genes.

1. UDP-arabinose 4-epimerase
   Leave_UDP-D-XYLOSE[C] <-> Leave_UDP-L-ARABINOSE[C]  (C)
   Genes: Leave_MtrunA17Chr8g0380921

2. UDP-arabinose 4-epimerase
   Root_UDP-D-XYLOSE[C] <-> Root_UDP-L-ARABINOSE[C]  (C)
   Genes: Root_MtrunA17Chr8g0380921

3. UDP-arabinose 4-epimerase
   NoduleI_UDP-D-XYLOSE[C] <-> NoduleI_UDP-L-ARABINOSE[C]  (C)
   Genes: NoduleI_MtrunA17Chr8g0380921

4. UDP-arabinose 4-epimerase
   NoduleIId_UDP-D-XYLOSE[C] <-> NoduleIId_UDP-L-ARABINOSE[C]  (C)
   Genes: NoduleIId_MtrunA17Chr8g0380921

5. UDP-arabinose 4-epimerase
   NoduleIIp_UDP-D-XYLOSE[C] <-> NoduleIIp_UDP-L-ARABINOSE[C]  (C)
   Genes: NoduleIIp_MtrunA17Chr8g0380921

6. UDP-arabinose 4-epimerase
   NoduleIZ_UDP-D-XYLOSE[C] <-> NoduleIZ_UDP-L-ARABINOSE[C]  (C)
   Genes: NoduleIZ_MtrunA17Chr8g0380921

Genes: Leave_MtrunA17Chr8g0380921, Root_MtrunA17Chr8g0380921, NoduleI_MtrunA17Chr8g0380921, NoduleIId_MtrunA17Chr8g0380921, NoduleIIp_MtrunA17Chr8g0380921, NoduleIZ_MtrunA17Chr8g0380921